Purine metabolism in Blastomonas sp. CACIA14H2
Subsystem of 1419876.0 (lanl/friendlyNets), a genome-scale metabolic model of Blastomonas sp. CACIA14H2. It holds 58 reactions and 43 genes.
The model file names no subsystems; reactions are grouped by the subsystem or pathway that their identifiers have in BiGG, VMH, KEGG or MetaCyc, so a group may be only a fragment of its pathway.

- PRPP + HYXN → IMP + PPi + H+ in the cytosol. IMP:diphosphate phospho-D-ribosyltransferase (EC 2.4.2.8), encoded by ESZ86790.1.
- GTP + L-Aspartate + IMP → Phosphate + GDP + 2 H+ + Adenylosuccinate in the cytosol. IMP:L-aspartate ligase (GDP-forming) (EC 6.3.4.4), encoded by ESZ87459.1.
- Adenylosuccinate ⇌ AMP + Fumarate in the cytosol. N6-(1,2-dicarboxyethyl)AMP AMP-lyase (fumarate-forming) (EC 4.3.2.2), encoded by ESZ88449.1 or ESZ88449.1.
- SAICAR ⇌ H+ + Fumarate + AICAR in the cytosol. 1-(5'-Phosphoribosyl)-5-amino-4-(N-succinocarboxamide)-imidazole AMP-lyase (EC 4.3.2.2), encoded by ESZ88449.1.
- 10-Formyltetrahydrofolate + AICAR ⇌ Tetrahydrofolate + FAICAR in the cytosol. 10-Formyltetrahydrofolate:5'-phosphoribosyl-5-amino-4-imidazolecarboxamide formyltransferase (EC 2.1.2.3), encoded by ESZ87702.1.
- 10-Formyltetrahydrofolate + GAR ⇌ H+ + Tetrahydrofolate + N-Formyl-GAR in the cytosol. 10-Formyltetrahydrofolate:5'-phosphoribosylglycinamide formyltransferase (EC 2.1.2.2), encoded by ESZ87305.1.
- H2O + ATP + L-Glutamine + N-Formyl-GAR → ADP + Phosphate + L-Glutamate + H+ + 5'-Phosphoribosylformylglycinamidine in the cytosol. 5'-Phosphoribosylformylglycinamide:L-glutamine amido-ligase (ADP-forming) (EC 6.3.5.3), encoded by ESZ87152.1 and ESZ88584.1 and ESZ88585.1.
- 5'-Phosphoribosylformylglycinamidine + ATP → AIR + ADP + Phosphate + H+ in the cytosol. 2-(Formamido)-N1-(5-phosphoribosyl)acetamidine cyclo-ligase (ADP-forming) (EC 6.3.3.1), encoded by ESZ86009.1.
- ATP + H2CO3 + AIR → ADP + Phosphate + H+ + 5-phosphoribosyl-5-carboxyaminoimidazole in the cytosol. 5-amino-1-(5-phospho-D-ribosyl)imidazole:carbon-dioxide ligase (ADP-forming) (EC 6.3.4.18), encoded by ESZ86930.1.
- 5-phosphoribosyl-5-carboxyaminoimidazole ⇌ 5'-Phosphoribosyl-4-carboxy-5-aminoimidazole in the cytosol. 5-carboxyamino-1-(5-phospho-D-ribosyl)imidazole carboxymutase (EC 5.4.99.18), encoded by ESZ86929.1.
- 5'-Phosphoribosyl-4-carboxy-5-aminoimidazole + ATP + L-Aspartate → SAICAR + ADP + Phosphate + H+ in the cytosol. 1-(5-Phosphoribosyl)-5-amino-4-carboxyimidazole:L-aspartate ligase (ADP-forming) (EC 6.3.2.6), encoded by ESZ88587.1.
- H2O + IMP ⇌ FAICAR in the cytosol. IMP 1,2-hydrolase (decyclizing) (EC 2.1.2.3, 3.5.4.10), encoded by ESZ87702.1.
- H2O + IMP → Inosine + Phosphate in the cytosol. Inosine 5'-monophosphate phosphohydrolase (EC 3.1.3.5, 3.1.3.99), encoded by ESZ86005.1 or ESZ88299.1 or ESZ85567.1.
- H2O + NAD + IMP → NADH + H+ + XMP in the cytosol. IMP:NAD+ oxidoreductase (EC 1.1.1.205), no gene assigned.
- H2O + ATP + L-Glutamine + XMP → PPi + AMP + L-Glutamate + 3 H+ + GMP in the cytosol. Xanthosine-5'-phosphate:L-glutamine amido-ligase (AMP-forming) (EC 6.3.5.2), encoded by ESZ85756.1 or ESZ85756.1.
- GMP + H2O → Guanosine + Phosphate in the cytosol. Guanosine 5'-monophosphate phosphohydrolase (EC 3.1.3.5), encoded by ESZ86005.1 or ESZ88299.1 or ESZ85567.1.
- ATP + H+ + GMP ⇌ ADP + GDP in the cytosol. ATP:GMP phosphotransferase (EC 2.7.4.8), encoded by ESZ85772.1.
- H2O + XMP → Xanthosine + Phosphate in the cytosol. Xanthosine 5'-phosphate phosphohydrolase (EC 3.1.3.5), encoded by ESZ85567.1 or ESZ86005.1 or ESZ88299.1.
- H2O + NAD + HYXN ⇌ XAN + NADH + H+ in the cytosol. hypoxanthine:NAD+ oxidoreductase (EC 1.17.1.4), encoded by ESZ89086.1.
- H2O + NAD + XAN → Urate + NADH + H+ in the cytosol. xanthine:NAD+ oxidoreductase (EC 1.1.1.204, 1.17.1.4), encoded by ESZ89086.1.
- XTP + H2O → XMP + PPi + 2 H+ in the cytosol. XTP pyrophosphohydrolase (EC 3.6.1.-, 3.6.1.19, 3.6.1.66), encoded by ESZ88880.1.
- Guanosine 3',5'-bis(diphosphate) + H2O → PPi + GDP in the cytosol. guanosine-3',5'-bis(diphosphate) 3'-diphosphohydrolase (EC 3.1.7.2), encoded by ESZ86253.1.
- ATP + AMP + H+ ⇌ 2 ADP in the cytosol. ATP:AMP phosphotransferase (EC 2.7.4.3), encoded by ESZ87353.1.
- H2O + AMP ⇌ ribose-5-phosphate + Adenine in the cytosol. AMP phosphoribohydrolase (EC 3.2.2.4), encoded by ESZ88669.1.
- H2O + L-Glutamine + PRPP → 5-Phosphoribosylamine + PPi + L-Glutamate + H+ in the cytosol. 5-phosphoribosylamine:diphosphate phospho-alpha-D-ribosyltransferase (glutamate-amidating) (EC 2.4.2.14), encoded by ESZ86865.1.
- ATP + Glycine + 5-Phosphoribosylamine → ADP + Phosphate + H+ + GAR in the cytosol. 5-Phospho-D-ribosylamine:glycine ligase (ADP-forming) (EC 6.3.4.13), encoded by ESZ88058.1.
- ATP + GDP ⇌ ADP + GTP in the cytosol. ATP:GDP phosphotransferase (EC 2.7.4.6), encoded by ESZ87303.1.
- H2O + AMP → Adenosine + Phosphate in the cytosol. Adenosine 5'-monophosphate phosphohydrolase (EC 3.1.3.5), encoded by ESZ85567.1.
- H2O + H+ + Adenosine → NH3 + Inosine in the cytosol. Adenosine aminohydrolase (EC 3.5.4.4), encoded by ESZ86789.1.
- ATP + Adenosine → ADP + AMP + H+ in the cytosol. ATP:adenosine 5'-phosphotransferase (EC 2.7.1.20, 2.7.1.74), no gene assigned.
- AppppA + H2O → 2 ADP in the cytosol. P1,P4-bis(5'-adenosyl)-tetraphosphate nucleotidebisphosphohydrolase (EC 3.6.1.41), encoded by ESZ86716.1.
- Guanine + PRPP → PPi + H+ + GMP in the cytosol. GMP:diphosphate 5-phospho-alpha-D-ribosyltransferase (EC 2.4.2.22, 2.4.2.7, 2.4.2.8), encoded by ESZ86790.1.
- IDP + ATP ⇌ ADP + ITP in the cytosol. ATP:IDP phosphotransferase (EC 2.7.4.6), encoded by ESZ87303.1.
- ITP + H2O → PPi + 2 H+ + IMP in the cytosol. Inosine 5'-triphosphate pyrophosphohydrolase (EC 3.6.1.-, 3.6.1.19, 3.6.1.8), encoded by ESZ88880.1.
- ADPribose + H2O → AMP + 2 H+ + ribose-5-phosphate in the cytosol. ADPribose ribophosphohydrolase (EC 3.6.1.-, 3.6.1.13, 3.6.1.21), encoded by ESZ87960.1.
- ADP + trdrd → H2O + dADP + trdox in the cytosol. 2'-Deoxyadenosine 5'-diphosphate:oxidized-thioredoxin 2'-oxidoreductase (EC 1.17.4.1), encoded by ESZ87871.1 or ESZ87870.1.
- dAMP + ATP + H+ ⇌ ADP + dADP in the cytosol. ATP:dAMP phosphotransferase (EC 2.7.4.11, 2.7.4.3), encoded by ESZ87353.1.
- Pyruvate + dATP ⇌ Phosphoenolpyruvate + H+ + dADP in the cytosol. dATP:pyruvate 2-O-phosphotransferase (EC 2.7.1.40), encoded by ESZ88040.1.
- dGTP + Pyruvate ⇌ dGDP + Phosphoenolpyruvate + H+ in the cytosol. dGTP:pyruvate 2-O-phosphotransferase (EC 2.7.1.40), encoded by ESZ88040.1.
- ATP + H+ + dGMP ⇌ ADP + dGDP in the cytosol. ATP:(d)GMP phosphotransferase (EC 2.7.4.12, 2.7.4.8), encoded by ESZ85772.1.
- ATP + dGDP ⇌ ADP + dGTP in the cytosol. ATP:dGDP phosphotransferase (EC 2.7.4.6), encoded by ESZ87303.1.
- H2O + dGTP → PPi + 2 H+ + dGMP in the cytosol. 2'-Deoxyguanosine 5'-triphosphate diphosphohydrolase (EC 3.6.1.-, 3.6.1.19), encoded by ESZ86504.1.
- dGMP + H2O → Deoxyguanosine + Phosphate in the cytosol. 2'-Deoxyguanosine 5'-monophosphate phosphohydrolase (EC 3.1.3.5), encoded by ESZ85567.1 or ESZ86005.1 or ESZ88299.1.
- ATP + dADP ⇌ ADP + dATP in the cytosol. ATP:dADP phosphotransferase (EC 2.7.4.6), encoded by ESZ87303.1.
- ATP + Sulfate → PPi + APS in the cytosol. ATP:sulfate adenylyltransferase (EC 2.7.7.4), encoded by ESZ85887.1 or ESZ85888.1.
- ATP + APS → 3-phosphoadenylylsulfate + ADP + H+ in the cytosol. ATP:adenylylsulfate 3'-phosphotransferase (EC 2.7.1.25), encoded by ESZ85888.1.
- Pyruvate + GTP → GDP + Phosphoenolpyruvate + H+ in the cytosol. GTP:pyruvate 2-O-phosphotransferase (EC 2.7.1.40), encoded by ESZ88040.1.
- ATP + GTP → Guanosine 5'-triphosphate,3'-diphosphate + AMP + 2 H+ in the cytosol. ATP:GTP 3'-diphosphotransferase (EC 2.7.6.5), encoded by ESZ86253.1.
- ATP → PPi + H+ + cAMP in the cytosol. ATP diphosphate-lyase (cyclizing; 3',5'-cyclic-AMP-forming) (EC 4.6.1.1), encoded by ESZ88190.1 or ESZ85753.1 or ESZ86353.1 or ESZ86112.1.
- cAMP + H2O ⇌ AMP + H+ in the cytosol. Adenosine 3',5'-phosphate 5'-nucleotidohydrolase (EC 3.1.4.17, 3.1.4.53), encoded by ESZ88384.1 or ESZ88013.1.
- H2O + dAMP → Deoxyadenosine + Phosphate in the cytosol. 2'-Deoxyadenosine 5'-monophosphate phosphohydrolase (EC 3.1.3.5), encoded by ESZ86005.1 or ESZ88299.1 or ESZ85567.1.
- H2O + H+ + Deoxyadenosine → Deoxyinosine + NH3 in the cytosol. Deoxyadenosine aminohydrolase (EC 3.5.4.4), encoded by ESZ86789.1.
- H2O + GTP → PPi + 2 H+ + GMP in the cytosol. GTP diphosphohydrolase (diphosphate-forming) (EC 3.6.1.19, 3.6.1.8), encoded by ESZ86504.1.
- GDP + trdrd → H2O + dGDP + trdox in the cytosol. 2'-Deoxyguanosine 5'-diphosphate:oxidized-thioredoxin 2'-oxidoreductase (EC 1.17.4.1), encoded by ESZ87871.1 or ESZ87870.1 or ESZ86517.1 or ESZ86514.1 or ESZ85594.1.
- H2O + ATP → PPi + AMP + 2 H+ in the cytosol. ATP diphosphohydrolase (diphosphate-forming) (EC 3.6.1.8), encoded by ESZ86504.1.
- dIDP + ATP ⇌ ADP + dITP in the cytosol. ATP:dIDP phosphotransferase (EC 2.7.4.6), encoded by ESZ87303.1.
- dITP + H2O → dIMP + PPi + 2 H+ in the cytosol. 2'-Deoxyinosine-5'-triphosphate pyrophosphohydrolase (EC 3.6.1.-, 3.6.1.19), encoded by ESZ88880.1.
- 5-Hydroxy-2-oxo-4-ureido-2,5-dihydro-1H-imidazole-5-carboxylate → (R)-Allantoin + CO2 in the cytosol. rxn04457, no gene assigned.

Genes: ESZ86790.1, ESZ88449.1, ESZ89086.1, ESZ88880.1, ESZ88384.1, ESZ88013.1, ESZ85888.1, ESZ86253.1, ESZ87353.1, ESZ86005.1, ESZ88299.1, ESZ85567.1, ESZ88669.1, ESZ88040.1, ESZ85756.1, ESZ86865.1, ESZ87303.1, ESZ87459.1, ESZ86716.1, ESZ85772.1, ESZ88587.1, ESZ87702.1, ESZ86929.1, ESZ87960.1, ESZ88058.1, ESZ87871.1, ESZ87870.1, ESZ85887.1, ESZ88190.1, ESZ85753.1, ESZ86353.1, ESZ86112.1, ESZ86009.1, ESZ86504.1, ESZ87152.1, ESZ88584.1, ESZ88585.1, ESZ86517.1, ESZ86514.1, ESZ85594.1, ESZ86930.1, ESZ87305.1, ESZ86789.1